Pyrimidine synthesis in Escherichia coli O104 H4 str 11 02913
Subsystem of AGORA2 Escherichia coli O104 H4 str 11 02913, a genome-scale metabolic model of Escherichia coli O104 H4 str 11 02913, version 2.01. It holds 23 reactions and 22 genes.

1. Carbamoyl-Phosphate Synthase (Glutamine-Hydrolysing), EC 6.3.5.5
   2 ATP + L-glutamine + H2O + Bicarbonate -> 2 ADP + Carbamoyl phosphate + L-glutamate + 2 H+ + phosphate  (cytosol)
   Genes: 1240774.3.2478_4.peg or 1240774.3.2479_1.peg

2. aspartate carbamoyltransferase, EC 2.1.3.2
   L-aspartate + Carbamoyl phosphate -> N-Carbamoyl-L-aspartate + H+ + phosphate  (cytosol)
   Genes: 1240774.3.2254_5.peg

3. Dihydroorotase, EC 3.5.2.3
   (S)-dihydroorotate + H2O <-> N-Carbamoyl-L-aspartate + H+  (cytosol)
   Genes: 1240774.3.116_6.peg

4. CTP Synthase (Glutamine), EC 6.3.4.2
   ATP + L-glutamine + H2O + UTP -> ADP + CTP + L-glutamate + 2 H+ + phosphate  (cytosol)
   Genes: 1240774.3.449_19.peg

5. dihydoorotic acid dehydrogenase (quinone8), EC 1.3.5.2
   (S)-dihydroorotate + Ubiquinone-8 -> Orotate + Ubiquinol-8  (cytosol)
   Genes: 1240774.3.3485_12.peg

6. Orotidine-5-phosphate pyrophosphate phosphoribosyltransferase, EC 2.4.2.10
   Orotate + 5-Phospho-alpha-D-ribose 1-diphosphate -> Orotidine 5-phosphate + Diphosphate  (cytosol)
   Genes: 1240774.3.1494_13.peg

7. Orotidine-5-Phosphate Decarboxylase, EC 4.1.1.23
   H+ + Orotidine 5-phosphate -> CO2 + UMP  (cytosol)
   Genes: 1240774.3.3806_14.peg

8. dihydroorotic acid (menaquinone-8), EC 1.3.5.2
   (S)-dihydroorotate + Menaquinone 8 -> Menaquinol 8 + Orotate  (cytosol)
   Genes: 1240774.3.3485_12.peg

9. Uridine Kinase (ATP:Uridine), EC 2.7.1.213, 2.7.1.48
   ATP + Uridine -> ADP + H+ + UMP  (cytosol)
   Genes: BAE57_RS24380 or WP_001295424.1 or (WP_000808376.1 or BAE57_RS02290)

10. cytidine kinase (dCTP:Cytidine), EC 2.7.1.48
   Cytidine + dCTP -> CMP + dCDP + H+  (cytosol)
   Genes: BAE57_RS24380 or (WP_000808376.1 or BAE57_RS02290)

11. cytidine kinase (dUTP:Cytidine), EC 2.7.1.48
   Cytidine + dUTP -> CMP + dUDP + H+  (cytosol)
   Genes: BAE57_RS24380 or (BAE57_RS02290 or WP_000808376.1)

12. cytidine kinase (dATP:Cytidine), EC 2.7.1.48
   Cytidine + dATP -> CMP + dADP + H+  (cytosol)
   Genes: BAE57_RS24380 or (BAE57_RS02290 or WP_000808376.1)

13. cytidine kinase (dGTP:Cytidine), EC 2.7.1.48
   Cytidine + dGTP -> CMP + dGDP + H+  (cytosol)
   Genes: BAE57_RS24380 or (WP_000808376.1 or BAE57_RS02290)

14. cytidine kinase (dTTP:Cytidine), EC 2.7.1.48
   Cytidine + dTTP -> CMP + dTDP + H+  (cytosol)
   Genes: BAE57_RS24380 or (WP_000808376.1 or BAE57_RS02290)

15. uridine kinase (GTP:Uridine), EC 2.7.1.48
   GTP + Uridine -> GDP + H+ + UMP  (cytosol)
   Genes: BAE57_RS24380 or WP_001295424.1 or (BAE57_RS02290 or WP_000808376.1)

16. uridine kinase (ITP:Uridine), EC 2.7.1.48
   ITP(3-) + Uridine -> H+ + IDP(3-) + UMP  (cytosol)
   Genes: BAE57_RS24380 or WP_001295424.1 or (BAE57_RS02290 or WP_000808376.1)

17. uridine kinase (UTP:Uridine), EC 2.7.1.48
   Uridine + UTP -> H+ + UDP + UMP  (cytosol)
   Genes: BAE57_RS24380 or (WP_000808376.1 or BAE57_RS02290)

18. uridine kinase (dCTP:Uridine), EC 2.7.1.48
   dCTP + Uridine -> dCDP + H+ + UMP  (cytosol)
   Genes: BAE57_RS24380 or (BAE57_RS02290 or WP_000808376.1)

19. uridine kinase (dUTP:Uridine), EC 2.7.1.48
   dUTP + Uridine -> dUDP + H+ + UMP  (cytosol)
   Genes: BAE57_RS24380 or (WP_000808376.1 or BAE57_RS02290)

20. uridine kinase (dATP:Uridine), EC 2.7.1.48
   dATP + Uridine -> dADP + H+ + UMP  (cytosol)
   Genes: BAE57_RS24380 or (WP_000808376.1 or BAE57_RS02290)

21. uridine kinase (dGTP:Uridine), EC 2.7.1.48
   dGTP + Uridine -> dGDP + H+ + UMP  (cytosol)
   Genes: BAE57_RS24380 or (BAE57_RS02290 or WP_000808376.1)

22. uridine kinase (dTTP:Uridine), EC 2.7.1.48
   dTTP + Uridine -> dTDP + H+ + UMP  (cytosol)
   Genes: BAE57_RS24380 or (WP_000808376.1 or BAE57_RS02290)

23. yUMP synthetase, EC 4.2.1.70
   alpha-D-Ribose 5-phosphate + uracil <-> H2O + Pseudouridine 5-phosphate  (cytosol)
   Genes: (BAE57_RS25620 and BAE57_RS04735) or ((WP_000846343.1 or BAE57_RS00635) and BAE57_RS12410 and BAE57_RS24980 and BAE57_RS18820 and (WP_000079112.1 or BAE57_RS27145) and BAE57_RS00885)

Genes: 1240774.3.2254_5.peg, 1240774.3.2478_4.peg, 1240774.3.2479_1.peg, 1240774.3.449_19.peg, 1240774.3.3485_12.peg, 1240774.3.116_6.peg, 1240774.3.3806_14.peg, 1240774.3.1494_13.peg, BAE57_RS24380, WP_001295424.1, WP_000808376.1, BAE57_RS02290, BAE57_RS25620, BAE57_RS04735, WP_000846343.1, BAE57_RS00635, BAE57_RS12410, BAE57_RS24980, BAE57_RS18820, WP_000079112.1, BAE57_RS27145, BAE57_RS00885